A KEGG organism pathway
Organism: Paenibacillus polymyxa Sb3-1 (Prokaryotes > Bacteria > Bacilli > Paenibacillus)
Derived from the reference map by orthology, which does not show that the pathway is active here.

Genes:
RE92_14780: DNA-directed RNA polymerase subunit beta [K03043; EC 2.7.7.6]
RE92_14785: DNA-directed RNA polymerase subunit beta' [K03046; EC 2.7.7.6]
RE92_14960: DNA-directed RNA polymerase subunit alpha [K03040; EC 2.7.7.6]
RE92_21260: DNA-directed RNA polymerase subunit omega [K03060; EC 2.7.7.6]
RE92_11025: DNA-directed RNA polymerase subunit delta [K03048]

The pathway described above: RNA polymerase - Paenibacillus polymyxa Sb3-1
KEGG pathway ppoy03020
Class: Genetic Information Processing > Transcription
